One subsystem of KpSC_pan_metabolic_model_v2 (lazzarigioele/paper_gempipe), a genome-scale metabolic model of Klebsiella pneumoniae subsp. pneumoniae MGH 78578: 55 reactions and 26 genes.
The model file names no subsystems; reactions are grouped by the subsystem or pathway that their identifiers have in BiGG, VMH, KEGG or MetaCyc, so a group may be only a fragment of its pathway.

reaction | equation | compartment | EC | gene rule | PMID
1,3-propanediol transporter via diffusion (extracellular to periplasm) | 1,3-Propanediol [extracellular space] <=> 1,3-Propanediol [periplasm] | several | - | - | -
1,4-alpha-D-glucan transport via diffusion (extracellular to periplasm) irreversible | 1,4-alpha-D-glucan [extracellular space] => 1,4-alpha-D-glucan [periplasm] | several | 2.4.1.161 | lamB | -
Adenosine transport via diffusion (extracellular to periplasm) | Adenosine [extracellular space] <=> Adenosine [periplasm] | several | - | tsx | -
Adenosylcobalimin transport via ton system (extermal) | Adenosylcobalamin [extracellular space] + H+ [periplasm] => Adenosylcobalamin [periplasm] + H+ [cytosol] | several | - | btuB and exbB and tonB and exbD | -
Cobinamide transport via ton system (extermal) | Cobinamide [extracellular space] + H+ [periplasm] => Cobinamide [periplasm] + H+ [cytosol] | several | - | btuB and exbB and tonB and exbD | -
Cob(1)alamin transport via ton system (extermal) | Cob(I)alamin [extracellular space] + H+ [periplasm] => Cob(I)alamin [periplasm] + H+ [cytosol] | several | - | btuB and exbB and tonB and exbD | -
Copper transport out via proton antiport | Cu+ [cytosol] + H+ [extracellular space] => Cu+ [extracellular space] + H+ [cytosol] | several | - | KPN_04738 and KPN_04736 and KPN_04737 and KPN_04739 | -
Deoxyadenosine transport via diffusion (extracellular to periplasm) | Deoxyadenosine [extracellular space] <=> Deoxyadenosine [periplasm] | several | - | tsx | -
Deoxycytidine transport via diffusion (extracellular to periplasm) | Deoxycytidine [extracellular space] <=> Deoxycytidine [periplasm] | several | - | tsx | -
Fatty acid (dodecanoate) transport via facilitated irreversible diffusion (extracellular to periplasm) | Dodecanoate (n-C12:0) [extracellular space] => Dodecanoate (n-C12:0) [periplasm] | several | - | fadL | -
Deoxyuridine transport via diffusion (extracellular to periplasm) | Deoxyuridine [extracellular space] <=> Deoxyuridine [periplasm] | several | - | tsx | -
Ferric 2,3-dihydroxybenzoylserine transport via ton system (extracellular) | Ferric 2,3-dihydroxybenzoylserine [extracellular space] + H+ [periplasm] => Ferric 2,3-dihydroxybenzoylserine [periplasm] + H+ [cytosol] | several | - | (exbB and cirA and tonB and exbD) or (exbB and tonB and ybiL and exbD) | -
Fe(III)hydroxamine transport via ton system (extracellular) | Fe(III)hydroxamate [extracellular space] + H+ [periplasm] => Fe(III)hydroxamate [periplasm] + H+ [cytosol] | several | - | exbB and tonB and exbD and fhuA | -
Ferrichrome transport via ton system (extracellular) | Ferrichrome [extracellular space] + H+ [periplasm] => Ferrichrome [periplasm] + H+ [cytosol] | several | - | exbB and tonB and exbD and fhuA | -
Fe-enterobactin transport via ton system (extracellular) | Fe-enterobactin [extracellular space] + H+ [periplasm] => Fe-enterobactin [periplasm] + H+ [cytosol] | several | - | exbB and fepA and tonB and exbD | -
Ferroxamine transport via ton system (extracellular) | Generic ferrioxamine-Fe-III [extracellular space] + H+ [periplasm] => Generic ferrioxamine-Fe-III [periplasm] + H+ [cytosol] | several | - | exbB and tonB and exbD and fhuA | -
Glucose transport via diffusion (extracellular to periplasm) | D-Glucose [extracellular space] => D-Glucose [periplasm] | several | - | lamB | -
Guanine transport via diffusion (extracellular to periplasm) | Guanine [extracellular space] <=> Guanine [periplasm] | several | - | tsx | -
Hexadecanoate transport via facilitated irreversible diffusion (extracellular to periplasm) | Hexadecanoate (n-C16:0) [extracellular space] => Hexadecanoate (n-C16:0) [periplasm] | several | - | fadL | -
Hexadecenoate transport via facilitated irreversible diffusion (extracellular to periplasm) | Hexadecenoate (n-C16:1) [extracellular space] => Hexadecenoate (n-C16:1) [periplasm] | several | - | fadL | -
Inosine transport via diffusion (extracellular to periplasm) | Inosine [extracellular space] <=> Inosine [periplasm] | several | - | tsx | -
KDO(2)-lipid IV A transport via vector (periplasm to extracellular) | KDO(2)-lipid IV(A) [periplasm] => KDO(2)-lipid IV(A) [extracellular space] | several | - | - | -
Maltohexaose transport via diffusion (extracellular to periplasm) irreversible | Maltohexaose [extracellular space] => Maltohexaose [periplasm] | several | - | lamB | -
MaltopentaoseMaltotriose transport via diffusion (extracellular to periplasm) irreversible | Maltopentaose [extracellular space] => Maltopentaose [periplasm] | several | - | lamB | -
Maltotriose transport via diffusion (extracellular to periplasm) irreversible | Maltotriose [extracellular space] => Maltotriose [periplasm] | several | - | lamB | -
MaltotetraoseMaltotriose transport via diffusion (extracellular to periplasm) irreversible | Maltotetraose [extracellular space] => Maltotetraose [periplasm] | several | - | lamB | -
MaltoseMaltotriose transport via diffusion (extracellular to periplasm) irreversible | Maltose [extracellular space] => Maltose [periplasm] | several | - | lamB | -
Octadecanoate transport via facilitated irreversible diffusion (extracellular to periplasm) | Octadecanoate (n-C18:0) [extracellular space] => Octadecanoate (n-C18:0) [periplasm] | several | - | fadL | -
Octadecenoate (n-C18:1) transport via facilitated irreversible diffusion (extracellular to periplasm) | Octadecenoate (n-C18:1) [extracellular space] => Octadecenoate (n-C18:1) [periplasm] | several | - | fadL | -
Protoheme transport irreversible out via diffusion (periplasm to extracellular) | Protoheme [periplasm] => Protoheme [extracellular space] | several | - | - | -
Tetradecanoate transport via facilitated irreversible diffusion (extracellular to periplasm) | Tetradecanoate (n-C14:0) [extracellular space] => Tetradecanoate (n-C14:0) [periplasm] | several | - | fadL | -
Tetradecenoate transport via facilitated irreversible diffusion (extracellular to periplasm) | Tetradecenoate (n-C14:1) [extracellular space] => Tetradecenoate (n-C14:1) [periplasm] | several | - | fadL | -
Uridine transport via diffusion (extracellular to periplasm) | Uridine [extracellular space] <=> Uridine [periplasm] | several | - | tsx | -
N-acetylneuraminate transport via diffusion (extracellular to periplasm) | N-Acetylneuraminate [extracellular space] <=> N-Acetylneuraminate [periplasm] | several | - | FHFOPAFH_01438 | -
2-Deoxy-D-glucose transport via diffusion (extracellular) | 2 Deoxy D glucose [extracellular space] <=> 2 Deoxy D glucose [periplasm] | several | - | ompN or phoE or ompC | -
P-aminobenzoyl glutamate transport via diffusion (extracellular to periplasm) | 4-aminobenzoyl-glutamate [extracellular space] <=> 4-aminobenzoyl-glutamate [periplasm] | several | - | phoE or ompN or ompC | -
4-Hydroxybenzoate transport (extracellular) | 4-Hydroxybenzoate [extracellular space] <=> 4-Hydroxybenzoate [periplasm] | several | - | - | -
D amino valeric acid transport via diffusion extracellular to periplasm | 5-Aminopentanoate [extracellular space] <=> 5-Aminopentanoate [periplasm] | several | - | - | -
L oxoproline transport via diffusion extracellular | 5-Oxoproline [extracellular space] <=> 5-Oxoproline [periplasm] | several | - | - | -
Methane Transport(extracellular via diffusion) | Methane [extracellular space] <=> Methane [periplasm] | several | - | - | -
Chloramphenicol transport via TolC system | Chloramphenicol [periplasm] + H+ [periplasm] => Chloramphenicol [extracellular space] + H+ [cytosol] | several | - | (KPN_00444 and KPN_03449 and KPN_02803) or (KPN_00444 and KPN_03449 and KPN_00443) | -
Creatine transport via diffusion extracellular to periplasm | Creatine cytosol [extracellular space] <=> Creatine cytosol [periplasm] | several | - | - | -
2,3-dihydroxypropane 1-sulfonate transport via diffusion | 2,3-Dihydroxypropane-1-sulfonate [extracellular space] <=> 2,3-Dihydroxypropane-1-sulfonate [periplasm] | several | - | K_africana_200023T_04825 | -
L ectoine transport via diffusion extracellular to periplasm | L Ectoine [extracellular space] <=> L Ectoine [periplasm] | several | - | KPN_SPONT | -
FAD transport outer membrane | FAD [periplasm] <=> FAD [extracellular space] | several | - | phoE or ompC or ompN | -
Ferric-dicitrate transport via ton system (extracellular) | Fe(III)dicitrate [extracellular space] + H+ [periplasm] => Fe(III)dicitrate [periplasm] + H+ [cytosol] | several | - | tonB and exbD and exbB and 16703_5_1_05029 | -
FMN transport outer membrane | FMN [periplasm] <=> FMN [extracellular space] | several | - | phoE or ompC or ompN | -
4-hydroxyphenylacetate transport via diffusion (extracellular to periplasm) | 4-Hydroxyphenylacetate [extracellular space] <=> 4-Hydroxyphenylacetate [periplasm] | several | - | phoE or ompN or ompC | -
M xylene outer membrane porin transport | M-Xylene [extracellular space] <=> M-Xylene [periplasm] | several | - | - | -
Methylphosphonic acid transport via diffusion (extracellular to periplasm) | Methylphosphonic acid [extracellular space] <=> Methylphosphonic acid [periplasm] | several | - | phoE or ompC or ompN | -
Myo-inositol phosphate transport via diffusion (extracellular to periplasm) | Myo-Inositol hexakisphosphate [extracellular space] => Myo-Inositol hexakisphosphate [periplasm] | several | - | - | -
R 3 Hydroxy acid transport diffusion C40 extracellular to periplasm | (R)-3-Hydroxybutanoate [extracellular space] <=> (R)-3-Hydroxybutanoate [periplasm] | several | - | - | -
Salmochelin S4 Fe III transport via ton system extracellular | H+ [periplasm] + Salmochelin-S4-Fe-III [extracellular space] => H+ [cytosol] + Salmochelin-S4-Fe-III [periplasm] | several | - | (fepA or cirA) and tonB and exbD and exbB | -
Sulphoquinovose transport via diffusion | Sulphoquinovose [extracellular space] <=> Sulphoquinovose [periplasm] | several | - | K_africana_200023T_04825 | -
Toluene outer membrane porin transport | Toluene [extracellular space] <=> Toluene [periplasm] | several | - | - | -

Genes: lamB, tsx, btuB, exbB, tonB, exbD, KPN_04738, KPN_04736, KPN_04737, KPN_04739, fadL, cirA, ybiL, fhuA, fepA, FHFOPAFH_01438, ompN, phoE, ompC, KPN_00444, KPN_03449, KPN_02803, KPN_00443, K_africana_200023T_04825, KPN_SPONT, 16703_5_1_05029

Subsystem: Transport, Outer Membrane